Fructose and mannose metabolism in Novosphingobium sp. PC22D
Subsystem of 1962403.0 (lanl/friendlyNets), a genome-scale metabolic model of Novosphingobium sp. PC22D. It holds 7 reactions and 7 genes.
The model file names no subsystems; reactions are grouped by the subsystem or pathway that their identifiers have in BiGG, VMH, KEGG or MetaCyc, so a group may be only a fragment of its pathway.

1. ATP:D-fructose-1-phosphate 6-phosphotransferase (rxn01492_c0), EC 2.7.1.56
   ATP + D-fructose-1-phosphate -> D-fructose-1,6-bisphosphate + ADP + H+  (cytosol)
   Genes: WP_098108885.1 or WP_098105886.1

2. D-Mannose 6-phosphate 1,6-phosphomutase (rxn01329_c0), EC 5.4.2.8
   D-mannose-6-phosphate <-> D-Mannose1-phosphate  (cytosol)
   Genes: WP_098106268.1

3. GTP:alpha-D-mannose-1-phosphate guanylyltransferase (rxn00641_c0), EC 2.7.7.13
   D-Mannose1-phosphate + GTP -> PPi + GDP-mannose  (cytosol)
   Genes: WP_098109088.1

4. GDP-mannose 4,6-hydro-lyase (GDP-4-dehydro-6-deoxy-D-mannose-forming) (rxn00642_c0), EC 4.2.1.47
   GDP-mannose -> GDP-4-dehydro-D-rhamnose + H2O  (cytosol)
   Genes: WP_098103925.1

5. GDP-D-mannose:NAD+ 6-oxidoreductase (rxn00638_c0), EC 1.1.1.132
   H2O + 2 NAD + GDP-mannose <-> GDP-D-mannuronate + 2 NADH + 3 H+  (cytosol)
   Genes: WP_098108328.1 or WP_240530300.1

6. GDP:D-mannose-1-phosphate guanylyltransferase (rxn00640_c0), EC 2.7.7.22
   GDP + D-Mannose1-phosphate -> Phosphate + GDP-mannose  (cytosol)
   Genes: WP_098109088.1

7. D-mannose-6-phosphate aldose-ketose-isomerase (rxn15270_c0), EC 5.3.1.8
   D-mannose-6-phosphate -> 6-O-phosphonato-beta-D-fructofuranose  (cytosol)

Genes: WP_098103925.1, WP_098109088.1, WP_098108885.1, WP_098105886.1, WP_098108328.1, WP_240530300.1, WP_098106268.1